One subsystem of bin3.mdl (vicru93/Community-scale-metabolic-modelling-in-AD), a genome-scale metabolic model of an organism or community that the file does not name: 6 reactions.
The model file names no subsystems; reactions are grouped by the subsystem or pathway that their identifiers have in BiGG, VMH, KEGG or MetaCyc, so a group may be only a fragment of its pathway.

reaction | equation | compartment | EC | gene rule | PMID
2-octaprenyl-6-methoxyphenol hydroxylase (anaerobic) | 2-Octaprenyl-6-methoxyphenol + 3 H2O + 2 ATP + NAD → 2-Octaprenyl-6-methoxy-1,4-benzoquinol + NADH + 2 ADP + 2 Phosphate + 3 H+ | cytosol | - | - | -
2C-methyl-D-erythritol 2,4 cyclodiphosphate dehydratase | 2-C-methyl-D-erythritol2-4-cyclodiphosphate + NADH + H+ → 1-Hydroxy-2-methyl-2-butenyl 4-diphosphate + H2O + NAD | cytosol | - | - | -
protoporphyrinogen oxidase (anaerobic) | ProtoporphyrinogenIX + 3 Fumarate → 3 Succinate + Protoporphyrin | cytosol | 1.3.3.4 | - | -
S-adenosylmethione:2-demethylmenaquinone methyltransferase | S-Adenosyl-L-methionine + 2-Demethylmenaquinone 8 → S-Adenosyl-homocysteine + H+ + Menaquinone 8 | cytosol | - | - | -
2-Octaprenyl-3-methyl-6-methoxy-1,4-benzoquinol hydroxylase (anaerobic) | 2-Octaprenyl3-methyl-6-methoxy- 1,4-benzoquinol + 3 H2O + 2 ATP + NAD → NADH + 2 ADP + 2 Phosphate + 3 H+ + 2-Octaprenyl-3-methyl-5-hydroxy-6-methoxy-1,4-benzoquinol | cytosol | - | - | -
2-Octaprenylphenol hydroxylase (anaerobic) | 2-Octaprenylphenol + 3 H2O + 2 ATP + NAD → 2-Octaprenyl-6-hydroxyphenol + NADH + 2 ADP + 2 Phosphate + 3 H+ | cytosol | - | - | -

Subsystem: Cofactor and Prosthetic Group Biosynthesis